One subsystem of KBase model GCF_000011685.1, a genome-scale metabolic model of Gluconobacter oxydans 621H: 6 reactions and 10 genes.
The model file names no subsystems; reactions are grouped by the subsystem or pathway that their identifiers have in BiGG, VMH, KEGG or MetaCyc, so a group may be only a fragment of its pathway.

1. Cadmium-translocating P-type ATPase, EC 3.6.3.3, 3.6.3.46, 3.A.3.-.-
   H2O [cytosol] + ATP [cytosol] + Cd2+ [cytosol] => ADP [cytosol] + Phosphate [cytosol] + H+ [cytosol] + Cd2+ [extracellular space]
   Genes: GOX_RS04415

2. iron (II) transport via ABC system
   H2O [cytosol] + ATP [cytosol] + Fe2+ [extracellular space] => ADP [cytosol] + Phosphate [cytosol] + H+ [cytosol] + Fe2+ [cytosol]
   Genes: GOX_RS04475

3. phosphate-transporting ATPase, EC 3.6.3.27, 3.A.1.7.-, 7.3.2.1
   H2O [cytosol] + ATP [cytosol] + Phosphate [extracellular space] <=> ADP [cytosol] + 2 Phosphate [cytosol] + H+ [cytosol]
   Genes: GOX_RS05735 and GOX_RS03830 and GOX_RS04645 and GOX_RS04640 and GOX_RS04635

4. zinc transport via ABC system, EC 3.A.1.15.-, 7.2.2.s
   H2O [cytosol] + ATP [cytosol] + Zn2+ [extracellular space] => ADP [cytosol] + Phosphate [cytosol] + Zn2+ [cytosol] + H+ [cytosol]
   Genes: GOX_RS06370 and GOX_RS06365 and GOX_RS06375

5. ATP phosphohydrolase (ferric-ion-transporting), EC 3.6.3.30, 7.2.2.e
   H2O [cytosol] + ATP [cytosol] + fe3 [extracellular space] => ADP [cytosol] + Phosphate [cytosol] + H+ [cytosol] + fe3 [cytosol]

6. Mercury (Hg+2) ABC transporter
   H2O [cytosol] + ATP [cytosol] + Hg2+ [cytosol] => ADP [cytosol] + Phosphate [cytosol] + H+ [cytosol] + Hg2+ [extracellular space]
   Genes: GOX_RS04415

Genes: GOX_RS04415, GOX_RS04475, GOX_RS05735, GOX_RS03830, GOX_RS04645, GOX_RS04640, GOX_RS04635, GOX_RS06370, GOX_RS06365, GOX_RS06375

Subsystem: Inorganic Ion Transport and Metabolism